Fatty acid elongation in Puniceispirillum marinum (strain IMCC1322)
Subsystem of Path2Models BMID000000140445, a genome-scale metabolic model of Puniceispirillum marinum (strain IMCC1322). It holds 14 reactions and 8 genes.
The model assigns no subsystems; reactions are grouped by the KEGG pathway of their KEGG reaction, so a group may be only a fragment of its pathway. Arrows are two-way because the pipeline did not curate directions.

1. butanoyl-CoA:acetyl-CoA C-butanoyltransferase (MNXR343_i), EC 2.3.1.155, 2.3.1.16, 2.3.1.9
   CoA + 3-oxohexanoyl-CoA <=> acetyl-CoA(4-) + butanoyl-CoA  (intracellular)
   Genes: SAR116_0063

2. (S)-hydroxyhexanoyl-CoA:NAD+ oxidoreductase (MNXR2901_i), EC 1.1.1.211, 1.1.1.35
   H(+) + NADH(2-) + 3-oxohexanoyl-CoA <=> (S)-3-hydroxyhexanoyl-CoA + NAD(+)  (intracellular)
   Genes: SAR116_0556 or SAR116_1179

3. (S)-Hydroxyhexanoyl-CoA hydro-lyase (MNXR1866_i), EC 4.2.1.-, 4.2.1.17, 4.2.1.74
   H2O + trans-hex-2-enoyl-CoA <=> (S)-3-hydroxyhexanoyl-CoA  (intracellular)
   Genes: SAR116_0556

4. (S)-hydroxyoctanoyl-CoA:NAD+ oxidoreductase (MNXR2902_i), EC 1.1.1.211, 1.1.1.35
   H(+) + NADH(2-) + 3-oxooctanoyl-CoA <=> (S)-3-hydroxyoctanoyl-CoA + NAD(+)  (intracellular)
   Genes: SAR116_0556 or SAR116_1179

5. (S)-Hydroxyoctanoyl-CoA hydro-lyase (MNXR1867_i), EC 4.2.1.17, 4.2.1.74
   H2O + trans-oct-2-enoyl-CoA <=> (S)-3-hydroxyoctanoyl-CoA  (intracellular)
   Genes: SAR116_0556

6. (S)-hydroxydecanoyl-CoA:NAD+ oxidoreductase (MNXR2903_i), EC 1.1.1.211, 1.1.1.35
   H(+) + NADH(2-) + 3-oxodecanoyl-CoA <=> (S)-3-hydroxydecanoyl-CoA + NAD(+)  (intracellular)
   Genes: SAR116_0556 or SAR116_1179

7. (S)-Hydroxydecanoyl-CoA hydro-lyase (MNXR1868_i), EC 4.2.1.17, 4.2.1.74
   H2O + trans-dec-2-enoyl-CoA <=> (S)-3-hydroxydecanoyl-CoA  (intracellular)
   Genes: SAR116_0556 or MetaCyc_GI1I_536_MONOMER or MetaCyc_GI1I_568_MONOMER or MetaCyc_GI1I_929_MONOMER

8. (S)-3-hydroxydodecanoyl-CoA:NAD+ oxidoreductase (MNXR2904_i), EC 1.1.1.211, 1.1.1.35
   H(+) + NADH(2-) + 3-oxolauroyl-CoA <=> (S)-3-hydroxylauroyl-CoA + NAD(+)  (intracellular)
   Genes: SAR116_0556 or SAR116_1179

9. (S)-3-Hydroxydodecanoyl-CoA hydro-lyase (MNXR1869_i), EC 4.2.1.17, 4.2.1.74
   H2O + trans-dodec-2-enoyl-CoA(4-) <=> (S)-3-hydroxylauroyl-CoA  (intracellular)
   Genes: SAR116_0556

10. (S)-3-Hydroxytetradecanoyl-CoA:NAD+ oxidoreductase (MNXR2905_i), EC 1.1.1.211, 1.1.1.35
   H(+) + NADH(2-) + 3-oxotetradecanoyl-CoA <=> (S)-3-hydroxytetradecanoyl-CoA + NAD(+)  (intracellular)
   Genes: SAR116_0556 or SAR116_1179

11. (S)-3-Hydroxytetradecanoyl-CoA hydro-lyase (MNXR1870_i), EC 4.2.1.17, 4.2.1.74
   H2O + trans-tetradec-2-enoyl-CoA <=> (S)-3-hydroxytetradecanoyl-CoA  (intracellular)
   Genes: SAR116_0556

12. (S)-3-Hydroxyhexadecanoyl-CoA:NAD+ oxidoreductase (MNXR2906_i), EC 1.1.1.211, 1.1.1.35
   H(+) + NADH(2-) + 3-oxopalmitoyl-CoA(4-) <=> NAD(+) + (S)-3-hydroxypalmitoyl-CoA  (intracellular)
   Genes: SAR116_0556 or SAR116_1179

13. (S)-3-Hydroxyhexadecanoyl-CoA hydro-lyase (MNXR1871_i), EC 4.2.1.17, 4.2.1.74
   H2O + (E)-hexadec-2-enoyl-CoA <=> (S)-3-hydroxypalmitoyl-CoA  (intracellular)
   Genes: SAR116_0556

14. Palmitoyl-CoA hydrolase (MNXR1988_i), EC 3.1.2.2, 3.1.2.22
   H2O + palmitoyl-CoA <=> H(+) + palmitate + CoA  (intracellular)
   Genes: SAR116_1417 or SAR116_0193